One subsystem of AGORA2 Staphylococcus aureus VH221, a genome-scale metabolic model of Staphylococcus aureus VH221, version 2.01: 6 reactions and 6 genes.

- Acetyl-CoA + L-glutamate => N-acetyl-L-glutamate(2-) + CoA + H+ in the cytosol. N-acetylglutamate synthase (EC 2.3.1.1), encoded by 1278074.4.717_19_1.peg or 1278074.4.717_19_1.peg.
- N(2)-acetyl-L-ornithine + H2O <=> Acetate + Ornithine in the cytosol. Acetylornithine deacetylase, reversible (EC 3.5.1.14, 3.5.1.16), encoded by 1278074.4.719_15.peg.
- Carbamoyl phosphate + Ornithine <=> L-citrulline + H+ + phosphate in the cytosol. ornithine carbamoyltransferase (EC 2.1.3.3), encoded by 1278074.4.1036_21.peg or 1278074.4.1255_21.peg.
- 2-acetamido-5-oxopentanoate + NADP+ + phosphate <=> N-acetyl-L-gamma-glutamyl phosphate(3-) + H+ + NADPH in the cytosol. N-acetyl-g-glutamyl-phosphate reductase (EC 1.2.1.38), encoded by 1278074.4.716.peg.
- L-arginine + H2O => Ornithine + Urea in the cytosol. Arginase (EC 3.5.3.1), encoded by G351_RS0107860.
- S-Adenosylmethioninamine + Putrescine => 5-Methylthioadenosine + H+ + Spermidine in the cytosol. Spermidine Synthase (EC 2.5.1.16), no gene assigned.

Genes: 1278074.4.717_19_1.peg, 1278074.4.719_15.peg, 1278074.4.716.peg, G351_RS0107860, 1278074.4.1036_21.peg, 1278074.4.1255_21.peg

Subsystem: Urea cycle